One subsystem of Path2Models BMID000000140473, a genome-scale metabolic model of Alicycliphilus denitrificans (strain JCM 14587 / BC): 7 reactions and 11 genes.
The model assigns no subsystems; reactions are grouped by the KEGG pathway of their KEGG reaction, so a group may be only a fragment of its pathway. Arrows are two-way because the pipeline did not curate directions.

reaction | equation | compartment | EC | gene rule | PMID
ATP:D-glucose 6-phosphotransferase | H(+) + beta-D-glucose 6-phosphate(2-) + ADP ⇌ ATP + D-glucopyranose | intracellular | 2.7.1.1, 2.7.1.2 | Alide_0598 | -
dTDP-6-deoxy-L-talose:NADP+ 4-oxidoreductase | H(+) + dTDP-4-dehydro-6-deoxy-L-mannose(2-) + NADPH ⇌ NADP(+) + dTDP-6-deoxy-beta-L-mannose | intracellular | 1.1.1.133, 1.1.1.134 | Alide_0643 or MetaCyc_GHGY_649_MONOMER | -
dTDP-4-dehydro-6-deoxy-D-glucose 3,5-epimerase | dTDP-4-dehydro-6-deoxy-L-mannose(2-) ⇌ dTDP-4-dehydro-6-deoxy-alpha-D-glucose | intracellular | 5.1.3.13 | Alide_0645 or MetaCyc_GHGY_651_MONOMER | -
dTDPglucose 4,6-hydro-lyase | H2O + dTDP-4-dehydro-6-deoxy-alpha-D-glucose ⇌ dTDP-alpha-D-glucose | intracellular | 4.2.1.46 | Alide_0642 or MetaCyc_GHGY_648_MONOMER | -
dTTP:alpha-D-glucose-1-phosphate thymidylyltransferase | H(+) + diphosphate(3-) + dTDP-alpha-D-glucose ⇌ H(+) + dTTP(3-) + alpha-D-glucose 1-phosphate(2-) | intracellular | 2.7.7.24, 2.7.7.33 | Alide_0644 or MetaCyc_GHGY_650_MONOMER | -
1D-myo-inositol-3-phosphate lyase (isomerizing) | beta-D-glucose 6-phosphate(2-) ⇌ 1D-myo-inositol 3-phosphate(2-) | intracellular | 5.5.1.4 | - | -
1D-myo-Inositol 3-phosphate phosphohydrolase | H2O + 1D-myo-inositol 3-phosphate(2-) ⇌ myo-inositol + phosphate | intracellular | 3.1.3.25 | Alide_1121 or MetaCyc_GHGY_1132_MONOMER | -

Subsystem: Streptomycin biosynthesis